272944.4 (emmamglass/PATHGENN): Valine, leucine and isoleucine degradation
Organism: Rickettsia conorii str. Malish 7
15 reactions and 6 genes.
The model file names no subsystems; reactions are grouped by the subsystem or pathway that their identifiers have in BiGG, VMH, KEGG or MetaCyc, so a group may be only a fragment of its pathway.
The model names genes by KEGG entries, such as rco:RC0594. These are probably homologs, not this organism's own genes.

1. Valine Transaminase (rxn38055_c), EC 2.6.1.42, 2.6.1.6
   L-Valine + 2-Oxoglutarate <-> L-Glutamate + 3-Methyl-2-oxobutanoate  (cytosol)
   Genes: rco:RC0594

2. Isoleucine Transaminase (rxn38053_c), EC 2.6.1.42
   L-Isoleucine + 2-Oxoglutarate <-> 3MOP + L-Glutamate  (cytosol)
   Genes: rco:RC0594

3. BRANCHED-CHAINAMINOTRANSFERLEU-RXN (rxn38054_c), EC 2.6.1.42, 2.6.1.6, 2.6.1.67
   L-Leucine + 2-Oxoglutarate <-> 4MOP + L-Glutamate  (cytosol)
   Genes: rco:RC0594

4. 3-methyl-2-oxobutanoate dehydrogenase, 4-Methyl-2-oxopentanoate transforming (rxn35554_c), EC 1.2.4.4
   TPP + H+ + 4MOP <-> 3-Methyl-1-hydroxybutyl-TPP + CO2  (cytosol)
   Genes: sta:STHERM_c19760

5. rxn07433 (rxn07433_c), EC 1.2.4.4
   Lipoamide + 3-Methyl-1-hydroxybutyl-TPP <-> S-(3-Methylbutanoyl)-dihydrolipoamide-E + TPP + H+  (cytosol)
   Genes: sta:STHERM_c19760

6. rxn07435 (rxn07435_c), EC 1.2.4.4
   2-Methyl-1-hydroxybutyl-TPP + Lipoamide <-> S-(2-Methylbutanoyl)-dihydrolipoamide-E + TPP + H+  (cytosol)
   Genes: sta:STHERM_c19760

7. 3-methyl-2-oxobutanoate dehydrogenase, 3-Methyl-2-oxopentanoate transforming (rxn35553_c), EC 1.2.4.4
   TPP + H+ + 3MOP <-> CO2 + 2-Methyl-1-hydroxybutyl-TPP  (cytosol)
   Genes: sta:STHERM_c19760

8. 3-methyl-2-oxobutanoate dehydrogenase, 2-Methyl-1-hydroxypropyl-ThPP transforming (rxn35551_c), EC 1.2.4.4
   2-Methyl-1-hydroxypropyl-TPP + Lipoamide <-> TPP + S-(2-Methylpropionyl)-dihydrolipoamide  (cytosol)
   Genes: sta:STHERM_c19760

9. 3-methyl-2-oxobutanoate dehydrogenase (rxn35549_c), EC 1.2.4.4
   TPP + H+ + 3-Methyl-2-oxobutanoate <-> CO2 + 2-Methyl-1-hydroxypropyl-TPP  (cytosol)
   Genes: sta:STHERM_c19760

10. (S)-3-Hydroxyisobutyryl-CoA hydro-lyase (rxn02949_c), EC 4.2.1.17
   Methacrylyl-CoA + H2O <-> (S)-3-Hydroxyisobutyryl-CoA  (cytosol)
   Genes: dex:HWD60_13890 or ram:MCE_04950

11. Enoyl-Coa Hydratase, 3-Hydroxyisovaleryl-Coa Forming (rxn35541_c), EC 4.2.1.17
   Dimethylacryloyl-CoA + H2O <-> 3-Hydroxyisovaleryl-CoA  (cytosol)
   Genes: dex:HWD60_13890 or ram:MCE_04950

12. Unsaturated Acyl-Coa Hydratase (rxn37861_c), EC 4.2.1.17
   2-methyl-3-hydroxy-butyryl-CoA <-> Tiglyl-CoA + H2O  (cytosol)
   Genes: dex:HWD60_13890 or ram:MCE_04950

13. Propionyl-Coa Carboxylase (rxn20619_c), EC 6.4.1.3
   H2CO3 + ATP + Propionyl-CoA -> D-methylmalonyl-CoA + ADP + Phosphate + H+  (cytosol)
   Genes: rco:RC0959 or rco:RC0960

14. (2S,3S)-3-hydroxy-2-methylbutanoyl-CoA:NAD+ oxidoreductase (rxn35545_c), EC 1.1.1.178, 1.1.1.35
   NAD + 2-methyl-3-hydroxy-butyryl-CoA <-> 2-Methylacetoacetyl-CoA + NADH + H+  (cytosol)
   Genes: ram:MCE_04950

15. 3-Hydroxy-2-methylpropanoate:NAD+ oxidoreductase (rxn35544_c), EC 1.1.1.31, 1.1.1.35
   (2R)-3-hydroxy-2-methylpropanoate + NAD <-> (2S)-2-methyl-3-oxopropanoate + NADH + H+  (cytosol)
   Genes: ram:MCE_04950